Path2Models BMID000000141480: D-Arginine and D-ornithine metabolism
Organism: Bordetella pertussis (strain CS)
3 reactions and 2 genes.
The model assigns no subsystems; reactions are grouped by the KEGG pathway of their KEGG reaction, so a group may be only a fragment of its pathway. Arrows are two-way because the pipeline did not curate directions.

1. D-Arginine:2-oxoglutarate aminotransferase (MNXR15203_i), EC 2.6.1.21
   D-argininium(1+) + a 2-oxocarboxylate <-> 5-guanidino-2-oxopentanoate + a D-amino acid  (intracellular)
   Genes: BPTD_0101 or BPTD_0770

2. D-Ornithine:2-oxoglutarate aminotransferase (MNXR15056_i), EC 2.6.1.21
   D-ornithinium(1+) + a 2-oxocarboxylate <-> 5-amino-2-oxopentanoic acid zwitterion + a D-amino acid  (intracellular)
   Genes: BPTD_0101 or BPTD_0770

3. D-Ornithine:oxygen oxidoreductase (deaminating) (MNXR1771_i), EC 1.4.3.3
   NH4(+) + 5-amino-2-oxopentanoic acid zwitterion + hydrogen peroxide <-> D-ornithinium(1+) + H2O + dioxygen  (intracellular)
   Genes: BPTD_0101 or BPTD_0770

Genes: BPTD_0101, BPTD_0770